Metabolic pathways - Naumovozyma castellii (part 3 of 8)
KEGG pathway ncs01100
Organism: Naumovozyma castellii (Eukaryotes > Fungi > Ascomycetes > Saccharomycetes)
The steps and any description are KEGG's general ones. This genome's genes are matched to them by orthology.

De novo pyrimidine biosynthesis, glutamine (+ PRPP) => UMP (module M00051, complete in this genome):
2) Carbamoyl phosphate <=> N-Carbamoyl-L-aspartate. Carbamoyl phosphate + L-Aspartate <=> Orthophosphate + N-Carbamoyl-L-aspartate (R01397, EC 2.1.3.2). Catalysed by carbamoyl-phosphate synthase / aspartate carbamoyltransferase: NCAS0A09770.
3) N-Carbamoyl-L-aspartate <=> (S)-Dihydroorotate. (S)-Dihydroorotate + H2O <=> N-Carbamoyl-L-aspartate (R01993, EC 3.5.2.3). Catalysed by dihydroorotase: NCAS0J01760 (NCAS_0J01760).
4) (S)-Dihydroorotate <=> Orotate. (S)-Dihydroorotate + Fumarate <=> Orotate + Succinate (R01867, EC 1.3.98.1). Catalysed by dihydroorotate dehydrogenase (fumarate): NCAS0D03520 (NCAS_0D03520).
5) Orotate + 5-Phospho-alpha-D-ribose 1-diphosphate <=> Orotidine 5'-phosphate. Orotidine 5'-phosphate + Diphosphate <=> Orotate + 5-Phospho-alpha-D-ribose 1-diphosphate (R01870, EC 2.4.2.10). Catalysed by orotate phosphoribosyltransferase: NCAS0B01070 (NCAS_0B01070), NCAS0C00480 (NCAS_0C00480).
6) Orotidine 5'-phosphate <=> UMP. Orotidine 5'-phosphate <=> UMP + CO2 (R00965, EC 4.1.1.23). Catalysed by orotidine-5'-phosphate decarboxylase: NCAS0G03990 (NCAS_0G03990).

Glyoxylate cycle (module M00012, complete in this genome):
1) Acetyl-CoA + Oxaloacetate <=> Citrate. Reaction R00351 (NCAS0B04750, NCAS0C05050), as in step 1 of module M00009.
2) Citrate <=> cis-Aconitate. Reaction R01325 (NCAS0A05920), as in step 2 of module M00009.
3) cis-Aconitate <=> Isocitrate. Reaction R01900 (NCAS0A05920), as in step 2 of module M00009.
4) Isocitrate <=> Glyoxylate. Isocitrate <=> Succinate + Glyoxylate (R00479, EC 4.1.3.1). Catalysed by isocitrate/methylisocitrate lyase: NCAS0A03640 (NCAS_0A03640), NCAS0E03310 (NCAS_0E03310).
5) Acetyl-CoA + Glyoxylate <=> (S)-Malate. (S)-Malate + CoA <=> Acetyl-CoA + H2O + Glyoxylate (R00472, EC 2.3.3.9). Catalysed by malate synthase: NCAS0D04890 (NCAS_0D04890), NCAS0G02510 (NCAS_0G02510).
6) (S)-Malate <=> Oxaloacetate. Reaction R00342 (NCAS0A04020, NCAS0C04560, NCAS0H03320), as in step 10 of module M00009.

Threonine biosynthesis, aspartate => homoserine => threonine (module M00018, complete in this genome):
1) L-Aspartate <=> 4-Phospho-L-aspartate. ATP + L-Aspartate <=> ADP + 4-Phospho-L-aspartate (R00480, EC 2.7.2.4). Catalysed by aspartate kinase: NCAS0E03110 (NCAS_0E03110).
2) 4-Phospho-L-aspartate <=> L-Aspartate 4-semialdehyde. L-Aspartate 4-semialdehyde + Orthophosphate + NADP+ <=> 4-Phospho-L-aspartate + NADPH + H+ (R02291, EC 1.2.1.11). Catalysed by aspartate-semialdehyde dehydrogenase: NCAS0B03400 (NCAS_0B03400).
3) L-Aspartate 4-semialdehyde <=> L-Homoserine. L-Homoserine + NAD+ <=> L-Aspartate 4-semialdehyde + NADH + H+ (R01773, EC 1.1.1.3). Catalysed by homoserine dehydrogenase: NCAS0A06370 (NCAS_0A06370). Alternatively: L-Homoserine + NADP+ <=> L-Aspartate 4-semialdehyde + NADPH + H+ (R01775, EC 1.1.1.3). Catalysed by homoserine dehydrogenase: NCAS0A06370.
4) L-Homoserine <=> O-Phospho-L-homoserine. ATP + L-Homoserine <=> ADP + O-Phospho-L-homoserine (R01771, EC 2.7.1.39). Catalysed by homoserine kinase: NCAS0A06740 (NCAS_0A06740).
5) O-Phospho-L-homoserine <=> L-Threonine. O-Phospho-L-homoserine + H2O <=> L-Threonine + Orthophosphate (R01466, EC 4.2.3.1). Catalysed by threonine synthase: NCAS0D04460 (NCAS_0D04460).

Pyrimidine deoxyribonucleotide biosynthesis, UDP => dTTP (module M00938, complete in this genome):
1) UDP <=> dUDP. Reaction R02018 (NCAS0A13590, NCAS0E03350, NCAS0A06890, NCAS0D02000), as in step 7 of module M00053.
2) dUDP <=> dUTP. Reaction R02331 (NCAS0H03130), as in step 8 of module M00053.
3) dUTP <=> dUMP. dUTP + H2O <=> dUMP + Diphosphate (R02100, EC 3.6.1.23). Catalysed by dUTP diphosphatase: NCAS0A12430 (NCAS_0A12430).
4) dUMP <=> dTMP. dUMP + 5,10-Methylenetetrahydrofolate <=> Dihydrofolate + dTMP (R02101, EC 2.1.1.45). Catalysed by thymidylate synthase: NCAS0G00400 (NCAS_0G00400).
5) dTMP <=> dTDP. ATP + dTMP <=> ADP + dTDP (R02094, EC 2.7.4.9). Catalysed by dTMP kinase: NCAS0G03390 (NCAS_0G03390).
6) dTDP <=> dTTP. ATP + dTDP <=> ADP + dTTP (R02093, EC 2.7.4.6). Catalysed by nucleoside-diphosphate kinase: NCAS0H03130.

Ornithine biosynthesis, glutamate => ornithine (module M00028, complete in this genome):
1) L-Glutamate <=> N-Acetyl-L-glutamate. Acetyl-CoA + L-Glutamate <=> CoA + N-Acetyl-L-glutamate (R00259, EC 2.3.1.1). Catalysed by amino-acid N-acetyltransferase: NCAS0A09300 (NCAS_0A09300); glutamate N-acetyltransferase / amino-acid N-acetyltransferase: NCAS0A08150 (NCAS_0A08150).
2) N-Acetyl-L-glutamate <=> N-Acetyl-L-glutamate 5-phosphate. ATP + N-Acetyl-L-glutamate <=> ADP + N-Acetyl-L-glutamate 5-phosphate (R02649, EC 2.7.2.8). Catalysed by N-acetyl-gamma-glutamyl-phosphate reductase / acetylglutamate kinase: NCAS0E03270 (NCAS_0E03270).
3) N-Acetyl-L-glutamate 5-phosphate <=> N-Acetyl-L-glutamate 5-semialdehyde. N-Acetyl-L-glutamate 5-semialdehyde + Orthophosphate + NADP+ <=> N-Acetyl-L-glutamate 5-phosphate + NADPH + H+ (R03443, EC 1.2.1.38). Catalysed by N-acetyl-gamma-glutamyl-phosphate reductase / acetylglutamate kinase: NCAS0E03270.
4) N-Acetyl-L-glutamate 5-semialdehyde <=> N-Acetylornithine. N-Acetylornithine + 2-Oxoglutarate <=> N-Acetyl-L-glutamate 5-semialdehyde + L-Glutamate (R02283, EC 2.6.1.11). Catalysed by acetylornithine aminotransferase: NCAS0C04390 (NCAS_0C04390).
5) N-Acetylornithine <=> L-Ornithine. N-Acetylornithine + L-Glutamate <=> L-Ornithine + N-Acetyl-L-glutamate (R02282, EC 2.3.1.35). Catalysed by glutamate N-acetyltransferase / amino-acid N-acetyltransferase: NCAS0A08150.

Guanine ribonucleotide biosynthesis, IMP => GDP,GTP (module M00050, complete in this genome):
1) IMP <=> Xanthosine 5'-phosphate. IMP + NAD+ + H2O <=> Xanthosine 5'-phosphate + NADH + H+ (R01130, EC 1.1.1.205). Catalysed by IMP dehydrogenase: NCAS0A02810 (NCAS_0A02810).
2) Xanthosine 5'-phosphate <=> GMP. ATP + Xanthosine 5'-phosphate + Ammonia <=> AMP + Diphosphate + GMP (R01230, EC 6.3.5.2). Catalysed by GMP synthase (glutamine-hydrolysing): NCAS0B00540 (NCAS_0B00540). Alternatively: ATP + Xanthosine 5'-phosphate + L-Glutamine + H2O <=> AMP + Diphosphate + GMP + L-Glutamate (R01231, EC 6.3.5.2). Catalysed by GMP synthase (glutamine-hydrolysing): NCAS0B00540.
3) GMP <=> GDP. ATP + GMP <=> ADP + GDP (R00332, EC 2.7.4.8). Catalysed by guanylate kinase: NCAS0F01340 (NCAS_0F01340).
4) GDP <=> GTP. ATP + GDP <=> ADP + GTP (R00330, EC 2.7.4.6). Catalysed by nucleoside-diphosphate kinase: NCAS0H03130.

Pyrimidine ribonucleotide biosynthesis, UMP => UDP/UTP,CDP/CTP (module M00052, complete in this genome):
1) UMP <=> UDP. ATP + UMP <=> ADP + UDP (R00158, EC 2.7.4.14). Catalysed by UMP-CMP kinase: NCAS0H03560 (NCAS_0H03560).
2) UDP <=> UTP. ATP + UDP <=> ADP + UTP (R00156, EC 2.7.4.6). Catalysed by nucleoside-diphosphate kinase: NCAS0H03130.
3) UTP <=> CTP. ATP + UTP + Ammonia <=> ADP + Orthophosphate + CTP (R00571, EC 6.3.4.2). Catalysed by CTP synthase: NCAS0A14850 (NCAS_0A14850). Alternatively: ATP + UTP + L-Glutamine + H2O <=> ADP + Orthophosphate + CTP + L-Glutamate (R00573, EC 6.3.4.2). Catalysed by CTP synthase: NCAS0A14850.
4) CTP <=> CDP. ATP + CDP <=> ADP + CTP (R00570, EC 2.7.4.6). Catalysed by nucleoside-diphosphate kinase: NCAS0H03130.

C1-unit interconversion, eukaryotes (module M00141, complete in this genome):
1) Tetrahydrofolate <=> 5,10-Methylenetetrahydrofolate. 5,10-Methylenetetrahydrofolate + Glycine + H2O <=> Tetrahydrofolate + L-Serine (R00945, EC 2.1.2.1). Catalysed by glycine hydroxymethyltransferase: NCAS0B07350 (NCAS_0B07350), NCAS0C03800 (NCAS_0C03800).
2) 5,10-Methylenetetrahydrofolate <=> 5,10-Methenyltetrahydrofolate. 5,10-Methylenetetrahydrofolate + NADP+ <=> 5,10-Methenyltetrahydrofolate + NADPH (R01220, EC 1.5.1.5). Catalysed by methylenetetrahydrofolate dehydrogenase (NADP+) / methenyltetrahydrofolate cyclohydrolase / formyltetrahydrofolate synthetase: NCAS0A07290 (NCAS_0A07290), NCAS0I01350 (NCAS_0I01350). Alternatively: 5,10-Methylenetetrahydrofolate + NAD+ <=> 5,10-Methenyltetrahydrofolate + NADH (R01218, EC 1.5.1.15). Catalysed by methylenetetrahydrofolate dehydrogenase (NAD+): NCAS0A03350 (NCAS_0A03350).
3) 5,10-Methenyltetrahydrofolate <=> 10-Formyltetrahydrofolate. 5,10-Methenyltetrahydrofolate + H2O <=> 10-Formyltetrahydrofolate + H+ (R01655, EC 3.5.4.9). Catalysed by methylenetetrahydrofolate dehydrogenase (NADP+) / methenyltetrahydrofolate cyclohydrolase / formyltetrahydrofolate synthetase: NCAS0A07290, NCAS0I01350.
4) 10-Formyltetrahydrofolate <=> Tetrahydrofolate. Tetrahydrofolate + Formate + ATP <=> ADP + Orthophosphate + 10-Formyltetrahydrofolate (R00943, EC 6.3.4.3). Catalysed by methylenetetrahydrofolate dehydrogenase (NADP+) / methenyltetrahydrofolate cyclohydrolase / formyltetrahydrofolate synthetase: NCAS0A07290, NCAS0I01350.

Coenzyme A biosynthesis, pantothenate => CoA (module M00120, complete in this genome):
1) Pantothenate <=> D-4'-Phosphopantothenate. ATP + Pantothenate <=> ADP + D-4'-Phosphopantothenate (R03018, EC 2.7.1.33). Catalysed by type II pantothenate kinase: NCAS0A00220 (NCAS_0A00220).
2) D-4'-Phosphopantothenate <=> (R)-4'-Phosphopantothenoyl-L-cysteine. ATP + D-4'-Phosphopantothenate + L-Cysteine <=> AMP + Diphosphate + (R)-4'-Phosphopantothenoyl-L-cysteine (R04230, EC 6.3.2.51). Catalysed by phosphopantothenate---cysteine ligase (ATP): NCAS0B06150 (NCAS_0B06150).
3) (R)-4'-Phosphopantothenoyl-L-cysteine <=> Pantetheine 4'-phosphate. (R)-4'-Phosphopantothenoyl-L-cysteine <=> Pantetheine 4'-phosphate + CO2 (R03269, EC 4.1.1.36). Catalysed by phosphopantothenoylcysteine decarboxylase: NCAS0H03350 (NCAS_0H03350).
4) Pantetheine 4'-phosphate <=> Dephospho-CoA. ATP + Pantetheine 4'-phosphate <=> Diphosphate + Dephospho-CoA (R03035, EC 2.7.7.3). Catalysed by pantetheine-phosphate adenylyltransferase: NCAS0E04120 (NCAS_0E04120).
5) Dephospho-CoA <=> CoA. ATP + Dephospho-CoA <=> ADP + CoA (R00130, EC 2.7.1.24). Catalysed by dephospho-CoA kinase: NCAS0B03010 (NCAS_0B03010).

N-glycan precursor trimming (module M00073, complete in this genome):
1) (Glc)3 (GlcNAc)2 (Man)9 (Asn)1 <=> (Glc)2 (GlcNAc)2 (Man)9 (Asn)1. H2O + G00009 <=> beta-D-Glucose + G00171 (R05979, EC 3.2.1.106). Catalysed by mannosyl-oligosaccharide glucosidase: NCAS0A01760 (NCAS_0A01760).
2) (Glc)2 (GlcNAc)2 (Man)9 (Asn)1 <=> (Glc)1 (GlcNAc)2 (Man)9 (Asn)1. H2O + G00171 <=> D-Glucose + G00010 (R05980, EC 3.2.1.207). Catalysed by mannosyl-oligosaccharide alpha-1,3-glucosidase: NCAS0H01360 (NCAS_0H01360).
3) (Glc)1 (GlcNAc)2 (Man)9 (Asn)1 <=> (GlcNAc)2 (Man)9 (Asn)1. H2O + G00010 <=> D-Glucose + G00011 (R05981, EC 3.2.1.207). Catalysed by mannosyl-oligosaccharide alpha-1,3-glucosidase: NCAS0H01360.
4) (GlcNAc)2 (Man)9 (Asn)1 <=> (GlcNAc)2 (Man)8 (Asn)1. H2O + G00011 <=> D-Mannose + G10694 (R06722, EC 3.2.1.209). Catalysed by endoplasmic reticulum Man9GlcNAc2 1,2-alpha-mannosidase: NCAS0J02160 (NCAS_0J02160).
5) (GlcNAc)2 (Man)8 (Asn)1 <=> (GlcNAc)2 (Man)5 (Asn)1. G10694 + 3 H2O <=> G00012 + 3 D-Mannose (R12479, EC 3.2.1.113). Catalysed by mannosyl-oligosaccharide alpha-1,2-mannosidase: NCAS0J00430 (NCAS_0J00430).

Pantothenate biosynthesis, 2-oxoisovalerate/spermine => pantothenate (module M00913, complete in this genome):
1) 3-Methyl-2-oxobutanoic acid <=> 2-Dehydropantoate. 5,10-Methylenetetrahydrofolate + 3-Methyl-2-oxobutanoic acid + H2O <=> Tetrahydrofolate + 2-Dehydropantoate (R01226, EC 2.1.2.11). Catalysed by 3-methyl-2-oxobutanoate hydroxymethyltransferase: NCAS0B01920 (NCAS_0B01920).
2) 2-Dehydropantoate <=> (R)-Pantoate. (R)-Pantoate + NADP+ <=> 2-Dehydropantoate + NADPH + H+ (R02472, EC 1.1.1.169). Catalysed by 2-dehydropantoate 2-reductase: NCAS0H01540 (NCAS_0H01540).
3) New starting compound: Spermine <=> 3-Aminopropanal. Spermine + Oxygen + H2O <=> Spermidine + 3-Aminopropanal + Hydrogen peroxide (R09076, EC 1.5.3.17). Catalysed by polyamine oxidase: NCAS0A12730 (NCAS_0A12730).
4) 3-Aminopropanal <=> beta-Alanine. 3-Aminopropanal + NAD+ + H2O <=> beta-Alanine + NADH + H+ (R00904, EC 1.2.1.3). Catalysed by aldehyde dehydrogenase (NAD+): NCAS0C02220 (NCAS_0C02220), NCAS0D00880 (NCAS_0D00880), NCAS0E03390 (NCAS_0E03390), NCAS0F01510 (NCAS_0F01510), NCAS0I00370 (NCAS_0I00370).
5) (R)-Pantoate + beta-Alanine <=> Pantothenate. ATP + (R)-Pantoate + beta-Alanine <=> AMP + Diphosphate + Pantothenate (R02473, EC 6.3.2.1). Catalysed by pantoate--beta-alanine ligase: NCAS0G00270 (NCAS_0G00270).

GABA (gamma-Aminobutyrate) shunt (module M00027, complete in this genome):
1) L-Glutamate <=> 4-Aminobutanoate. L-Glutamate <=> 4-Aminobutanoate + CO2 (R00261, EC 4.1.1.15). Catalysed by glutamate decarboxylase: NCAS0C00660 (NCAS_0C00660).
2) 4-Aminobutanoate <=> Succinate semialdehyde. 4-Aminobutanoate + 2-Oxoglutarate <=> Succinate semialdehyde + L-Glutamate (R01648, EC 2.6.1.19). Catalysed by 4-aminobutyrate aminotransferase / (S)-3-amino-2-methylpropionate transaminase: NCAS0A01920 (NCAS_0A01920).
3) Succinate semialdehyde <=> Succinate. Succinate semialdehyde + NAD+ + H2O <=> Succinate + NADH + H+ (R00713, EC 1.2.1.16). Catalysed by succinate-semialdehyde dehydrogenase / glutarate-semialdehyde dehydrogenase: NCAS0E01450 (NCAS_0E01450). Alternatively: Succinate semialdehyde + NADP+ + H2O <=> Succinate + NADPH + H+ (R00714, EC 1.2.1.16, 1.2.1.79). Catalysed by succinate-semialdehyde dehydrogenase / glutarate-semialdehyde dehydrogenase: NCAS0E01450.

Adenine ribonucleotide biosynthesis, IMP => ADP,ATP (module M00049, complete in this genome):
1) IMP <=> N6-(1,2-Dicarboxyethyl)-AMP. GTP + IMP + L-Aspartate <=> GDP + Orthophosphate + N6-(1,2-Dicarboxyethyl)-AMP (R01135, EC 6.3.4.4). Catalysed by adenylosuccinate synthase: NCAS0G01430 (NCAS_0G01430).
2) N6-(1,2-Dicarboxyethyl)-AMP <=> AMP. N6-(1,2-Dicarboxyethyl)-AMP <=> Fumarate + AMP (R01083, EC 4.3.2.2). Catalysed by adenylosuccinate lyase: NCAS0J01200.
3) AMP => ADP. ATP + AMP <=> 2 ADP (R00127, EC 2.7.4.3). Catalysed by adenylate kinase: NCAS0B02740 (NCAS_0B02740); adenylate kinase: NCAS0A14140 (NCAS_0A14140). Alternatively: Nucleoside triphosphate + AMP <=> NDP + ADP (R00333, EC 2.7.4.10). Catalysed by nucleoside-triphosphate--adenylate kinase: NCAS0B04850 (NCAS_0B04850).
4) ADP <=> ATP. ATP + NDP <=> ADP + Nucleoside triphosphate (R00331, EC 2.7.4.6). Catalysed by nucleoside-diphosphate kinase: NCAS0H03130.

Assimilatory sulfate reduction, sulfate => H2S (module M00176, complete in this genome):
1) Sulfate <=> Adenylyl sulfate. ATP + Sulfate <=> Diphosphate + Adenylyl sulfate (R00529, EC 2.7.7.4). Catalysed by sulfate adenylyltransferase: NCAS0D01830 (NCAS_0D01830).
2) Adenylyl sulfate <=> 3'-Phosphoadenylyl sulfate. ATP + Adenylyl sulfate <=> ADP + 3'-Phosphoadenylyl sulfate (R00509, EC 2.7.1.25). Catalysed by adenylylsulfate kinase: NCAS0A04980 (NCAS_0A04980).
3) 3'-Phosphoadenylyl sulfate <=> Sulfite. Thioredoxin + 3'-Phosphoadenylyl sulfate <=> Thioredoxin disulfide + Sulfite + Adenosine 3',5'-bisphosphate (R02021, EC 1.8.4.8). Catalysed by phosphoadenosine phosphosulfate reductase: NCAS0A15090 (NCAS_0A15090).
4) Sulfite <=> Hydrogen sulfide. Hydrogen sulfide + 3 NADP+ + 3 H2O <=> Sulfite + 3 NADPH + 3 H+ (R00858, EC 1.8.1.2). Catalysed by sulfite reductase (NADPH) flavoprotein alpha-component: NCAS0E01930 (NCAS_0E01930); sulfite reductase (NADPH) hemoprotein beta-component: NCAS0J02310 (NCAS_0J02310).

Glycine cleavage system (module M00621, complete in this genome):
1) Glycine + Lipoylprotein <=> [Protein]-S8-aminomethyldihydrolipoyllysine + CO2 (R03425, EC 1.4.4.2). Catalysed by glycine cleavage system P protein (glycine dehydrogenase): NCAS0D03830 (NCAS_0D03830).
2) [Protein]-S8-aminomethyldihydrolipoyllysine + Tetrahydrofolate <=> Dihydrolipoylprotein + 5,10-Methylenetetrahydrofolate + Ammonia (R04125, EC 2.1.2.10). Catalysed by glycine cleavage system T protein (aminomethyltransferase): NCAS0A10410 (NCAS_0A10410).
3) Dihydrolipoylprotein <=> Lipoylprotein. Dihydrolipoylprotein + NAD+ <=> Lipoylprotein + NADH + H+ (R03815, EC 1.8.1.4). Catalysed by dihydrolipoyl dehydrogenase: NCAS0J00500.
4) From the substrate of step 2: Glycine + Tetrahydrofolate <=> Ammonia + 5,10-Methylenetetrahydrofolate. Glycine + Tetrahydrofolate + NAD+ <=> 5,10-Methylenetetrahydrofolate + Ammonia + CO2 + NADH + H+ (R01221, EC 1.4.1.27). Catalysed by glycine cleavage system P protein (glycine dehydrogenase): NCAS0D03830; dihydrolipoyl dehydrogenase: NCAS0J00500; glycine cleavage system T protein (aminomethyltransferase): NCAS0A10410; glycine cleavage system H protein: NCAS0A07530 (NCAS_0A07530).

Galactose degradation, Leloir pathway, galactose => alpha-D-glucose-1P (module M00632, complete in this genome):
1) D-Galactose <=> alpha-D-Galactose (R10619, EC 5.1.3.3). Catalysed by aldose 1-epimerase: NCAS0E01670 (NCAS_0E01670).
2) alpha-D-Galactose <=> alpha-D-Galactose 1-phosphate. ATP + alpha-D-Galactose <=> ADP + alpha-D-Galactose 1-phosphate (R01092, EC 2.7.1.6). Catalysed by galactokinase: NCAS0A10200 (NCAS_0A10200), NCAS0E01660 (NCAS_0E01660).
3) alpha-D-Galactose 1-phosphate + UDP-glucose <=> UDP-alpha-D-galactose + D-Glucose 1-phosphate. UDP-glucose + alpha-D-Galactose 1-phosphate <=> D-Glucose 1-phosphate + UDP-alpha-D-galactose (R00955, EC 2.7.7.12). Catalysed by UDPglucose--hexose-1-phosphate uridylyltransferase: NCAS0A10190 (NCAS_0A10190), NCAS0E01680 (NCAS_0E01680).
4) UDP-alpha-D-galactose <=> UDP-glucose. UDP-glucose <=> UDP-alpha-D-galactose (R00291, EC 5.1.3.2). Catalysed by UDP-glucose 4-epimerase: NCAS0E01670.

Leucine biosynthesis, 2-oxoisovalerate => 2-oxoisocaproate (module M00432, complete in this genome):
1) 3-Methyl-2-oxobutanoic acid + Acetyl-CoA <=> alpha-Isopropylmalate. alpha-Isopropylmalate + CoA <=> Acetyl-CoA + 3-Methyl-2-oxobutanoic acid + H2O (R01213, EC 2.3.3.13). Catalysed by 2-isopropylmalate synthase: NCAS0B06900 (NCAS_0B06900).
2) alpha-Isopropylmalate => (2R,3S)-3-Isopropylmalate. alpha-Isopropylmalate <=> 2-Isopropylmaleate + H2O (R03968, EC 4.2.1.33). Catalysed by 3-isopropylmalate dehydratase: NCAS0A01660 (NCAS_0A01660), NCAS0A03480 (NCAS_0A03480). Then: (2R,3S)-3-Isopropylmalate <=> 2-Isopropylmaleate + H2O (R04001, EC 4.2.1.33). Catalysed by 3-isopropylmalate dehydratase: NCAS0A01660, NCAS0A03480.
3) (2R,3S)-3-Isopropylmalate <=> 4-Methyl-2-oxopentanoate. (2R,3S)-3-Isopropylmalate + NAD+ <=> (2S)-2-Isopropyl-3-oxosuccinate + NADH + H+ (R04426, EC 1.1.1.85). Catalysed by 3-isopropylmalate dehydrogenase: NCAS0C04870 (NCAS_0C04870). Then: 4-Methyl-2-oxopentanoate + CO2 <=> (2S)-2-Isopropyl-3-oxosuccinate (R01652). Non-enzymatic.

Fatty acid biosynthesis, initiation (module M00082, complete in this genome):
1) Acetyl-CoA <=> Malonyl-CoA. ATP + Acetyl-CoA + HCO3- <=> ADP + Orthophosphate + Malonyl-CoA (R00742, EC 6.4.1.2). Catalysed by acetyl-CoA carboxylase / biotin carboxylase 1: NCAS0D04380 (NCAS_0D04380).
2) Malonyl-CoA <=> Malonyl-[acyl-carrier protein]. Malonyl-CoA + Acyl-carrier protein <=> CoA + Malonyl-[acyl-carrier protein] (R01626, EC 2.3.1.39, 2.3.1.86). Catalysed by [acyl-carrier-protein] S-malonyltransferase: NCAS0B01350 (NCAS_0B01350); fatty acid synthase subunit beta, fungi type: NCAS0J01680.
3) From the substrate of step 1: Acetyl-CoA <=> Acetyl-[acyl-carrier protein]. Acetyl-CoA + Acyl-carrier protein <=> CoA + Acetyl-[acyl-carrier protein] (R01624, EC 2.3.1.86). Catalysed by fatty acid synthase subunit beta, fungi type: NCAS0J01680.
4) Acetyl-[acyl-carrier protein] + Malonyl-[acyl-carrier protein] <=> Acetoacetyl-[acp]. Reaction R04355 (NCAS0G01260, NCAS0E03190), as in step 1 of module M00083.

UDP-GlcNAc biosynthesis, eukaryotes, Fru-6P => UDP-GlcNAc (module M00892, complete in this genome):
1) D-Fructose 6-phosphate <=> D-Glucosamine 6-phosphate. L-Glutamine + D-Fructose 6-phosphate <=> L-Glutamate + D-Glucosamine 6-phosphate (R00768, EC 2.6.1.16). Catalysed by glutamine---fructose-6-phosphate transaminase (isomerizing): NCAS0A05750 (NCAS_0A05750).
2) D-Glucosamine 6-phosphate <=> N-Acetyl-D-glucosamine 6-phosphate. Acetyl-CoA + D-Glucosamine 6-phosphate <=> CoA + N-Acetyl-D-glucosamine 6-phosphate (R02058, EC 2.3.1.4). Catalysed by glucosamine-phosphate N-acetyltransferase: NCAS0C03940 (NCAS_0C03940).
3) N-Acetyl-D-glucosamine 6-phosphate <=> N-Acetyl-alpha-D-glucosamine 1-phosphate (R08193, EC 5.4.2.3). Catalysed by phosphoacetylglucosamine mutase: NCAS0F00200 (NCAS_0F00200).
4) N-Acetyl-alpha-D-glucosamine 1-phosphate <=> UDP-N-acetyl-alpha-D-glucosamine. UTP + N-Acetyl-alpha-D-glucosamine 1-phosphate <=> Diphosphate + UDP-N-acetyl-alpha-D-glucosamine (R00416, EC 2.7.7.23). Catalysed by UDP-N-acetylglucosamine/UDP-N-acetylgalactosamine diphosphorylase: NCAS0B05930 (NCAS_0B05930).

Proline metabolism (module M00972, complete in this genome):
1) L-Ornithine <=> L-Glutamate 5-semialdehyde. L-Ornithine + 2-Oxoglutarate <=> L-Glutamate 5-semialdehyde + L-Glutamate (R00667, EC 2.6.1.13). Catalysed by ornithine--oxo-acid transaminase: NCAS0J01940 (NCAS_0J01940).
2) L-Glutamate 5-semialdehyde <=> (S)-1-Pyrroline-5-carboxylate. L-Glutamate 5-semialdehyde <=> (S)-1-Pyrroline-5-carboxylate + H2O (R03314). Non-enzymatic.
3) (S)-1-Pyrroline-5-carboxylate <=> L-Proline. L-Proline + NAD+ <=> (S)-1-Pyrroline-5-carboxylate + NADH + H+ (R01248, EC 1.5.1.2). Catalysed by pyrroline-5-carboxylate reductase: NCAS0A14990 (NCAS_0A14990). Alternatively: L-Proline + NADP+ <=> (S)-1-Pyrroline-5-carboxylate + NADPH + H+ (R01251, EC 1.5.1.2). Catalysed by pyrroline-5-carboxylate reductase: NCAS0A14990.
4) L-Proline <=> (S)-1-Pyrroline-5-carboxylate. L-Proline + Quinone <=> (S)-1-Pyrroline-5-carboxylate + Hydroquinone (R01253, EC 1.5.5.2). Catalysed by proline dehydrogenase: NCAS0C03160 (NCAS_0C03160).

Serine biosynthesis, glycerate-3P => serine (module M00020, complete in this genome):
1) 3-Phospho-D-glycerate <=> 3-Phosphonooxypyruvate. 3-Phospho-D-glycerate + NAD+ <=> 3-Phosphonooxypyruvate + NADH + H+ (R01513, EC 1.1.1.95). Catalysed by D-3-phosphoglycerate dehydrogenase / 2-oxoglutarate reductase: NCAS0A13680 (NCAS_0A13680), NCAS0E03480 (NCAS_0E03480).
2) 3-Phosphonooxypyruvate <=> O-Phospho-L-serine. O-Phospho-L-serine + 2-Oxoglutarate <=> 3-Phosphonooxypyruvate + L-Glutamate (R04173, EC 2.6.1.52). Catalysed by phosphoserine aminotransferase: NCAS0F00420 (NCAS_0F00420).
3) O-Phospho-L-serine <=> L-Serine. O-Phospho-L-serine + H2O <=> L-Serine + Orthophosphate (R00582, EC 3.1.3.3). Catalysed by phosphoserine phosphatase: NCAS0A07340 (NCAS_0A07340).

Phenylalanine biosynthesis, chorismate => phenylpyruvate => phenylalanine (module M00024, complete in this genome):
1) Chorismate <=> Prephenate (R01715, EC 5.4.99.5). Catalysed by chorismate mutase: NCAS0A11070 (NCAS_0A11070).
2) Prephenate <=> Phenylpyruvate. Prephenate <=> Phenylpyruvate + H2O + CO2 (R01373, EC 4.2.1.51). Catalysed by prephenate dehydratase: NCAS0E01360 (NCAS_0E01360).
3) Phenylpyruvate <=> L-Phenylalanine. L-Phenylalanine + 2-Oxoglutarate <=> Phenylpyruvate + L-Glutamate (R00694, EC 2.6.1.1, 2.6.1.5, 2.6.1.57, 2.6.1.9). Catalysed by histidinol-phosphate aminotransferase: NCAS0B06440; aromatic amino acid aminotransferase I / 2-aminoadipate transaminase: NCAS0E00670; aromatic amino acid aminotransferase II: NCAS0B07220 (NCAS_0B07220); aspartate aminotransferase, cytoplasmic: NCAS0A04170 (NCAS_0A04170); aspartate aminotransferase, mitochondrial: NCAS0A05730 (NCAS_0A05730).

Tyrosine biosynthesis, chorismate => HPP => tyrosine (module M00025, complete in this genome):
1) Chorismate <=> Prephenate. Reaction R01715 (NCAS0A11070), as in step 1 of module M00024.
2) Prephenate <=> 3-(4-Hydroxyphenyl)pyruvate. Prephenate + NADP+ <=> 3-(4-Hydroxyphenyl)pyruvate + CO2 + NADPH + H+ (R01730, EC 1.3.1.13). Catalysed by prephenate dehydrogenase (NADP+): NCAS0B01830 (NCAS_0B01830).
3) 3-(4-Hydroxyphenyl)pyruvate <=> L-Tyrosine. L-Tyrosine + 2-Oxoglutarate <=> 3-(4-Hydroxyphenyl)pyruvate + L-Glutamate (R00734, EC 2.6.1.1, 2.6.1.5, 2.6.1.57, 2.6.1.9). Catalysed by histidinol-phosphate aminotransferase: NCAS0B06440; aromatic amino acid aminotransferase I / 2-aminoadipate transaminase: NCAS0E00670; aromatic amino acid aminotransferase II: NCAS0B07220; aspartate aminotransferase, cytoplasmic: NCAS0A04170; aspartate aminotransferase, mitochondrial: NCAS0A05730.

C10-C20 isoprenoid biosynthesis, non-plant eukaryotes (module M00367, complete in this genome):
1) Dimethylallyl diphosphate + Isopentenyl diphosphate <=> Geranyl diphosphate. Dimethylallyl diphosphate + Isopentenyl diphosphate <=> Diphosphate + Geranyl diphosphate (R01658, EC 2.5.1.1). Catalysed by farnesyl diphosphate synthase: NCAS0B08330 (NCAS_0B08330); geranylgeranyl diphosphate synthase, type III: NCAS0C02140 (NCAS_0C02140).
2) Geranyl diphosphate + Isopentenyl diphosphate <=> trans,trans-Farnesyl diphosphate. Geranyl diphosphate + Isopentenyl diphosphate <=> Diphosphate + trans,trans-Farnesyl diphosphate (R02003, EC 2.5.1.10). Catalysed by farnesyl diphosphate synthase: NCAS0B08330; geranylgeranyl diphosphate synthase, type III: NCAS0C02140.
3) trans,trans-Farnesyl diphosphate + Isopentenyl diphosphate <=> Geranylgeranyl diphosphate. trans,trans-Farnesyl diphosphate + Isopentenyl diphosphate <=> Diphosphate + Geranylgeranyl diphosphate (R02061, EC 2.5.1.29). Catalysed by geranylgeranyl diphosphate synthase, type III: NCAS0C02140.

Proline biosynthesis, glutamate => proline (module M00015, complete in this genome):
1) L-Glutamate <=> L-Glutamyl 5-phosphate. ATP + L-Glutamate <=> ADP + L-Glutamyl 5-phosphate (R00239, EC 2.7.2.11). Catalysed by glutamate 5-kinase: NCAS0A01340 (NCAS_0A01340), NCAS0F02670 (NCAS_0F02670).
2) L-Glutamyl 5-phosphate <=> L-Glutamate 5-semialdehyde. L-Glutamate 5-semialdehyde + Orthophosphate + NADP+ <=> L-Glutamyl 5-phosphate + NADPH + H+ (R03313, EC 1.2.1.41). Catalysed by glutamate-5-semialdehyde dehydrogenase: NCAS0I00390 (NCAS_0I00390).
3) L-Glutamate 5-semialdehyde <=> (S)-1-Pyrroline-5-carboxylate. L-Glutamate 5-semialdehyde <=> (S)-1-Pyrroline-5-carboxylate + H2O (R03314). Non-enzymatic.
4) (S)-1-Pyrroline-5-carboxylate <=> L-Proline. Reaction R01251 (NCAS0A14990), as in step 3 of module M00972.

Acylglycerol degradation (module M00098, complete in this genome):
1) Triacylglycerol <=> 1,2-Diacyl-sn-glycerol. Triacylglycerol + H2O <=> 1,2-Diacyl-sn-glycerol + Fatty acid (R02250, EC 3.1.1.3). Catalysed by triacylglycerol lipase: NCAS0H02970 (NCAS_0H02970); TAG lipase / steryl ester hydrolase / phospholipase A2 / LPA acyltransferase: NCAS0A03250 (NCAS_0A03250), NCAS0G00340 (NCAS_0G00340); TAG lipase / lysophosphatidylethanolamine acyltransferase: NCAS0D02320 (NCAS_0D02320); lipase ATG15: NCAS0D04570 (NCAS_0D04570).
2) 1,2-Diacyl-sn-glycerol <=> 1-Acylglycerol. 1,2-Diacyl-sn-glycerol + H2O <=> 1-Acylglycerol + Fatty acid (R02687, EC 3.1.1.3). Catalysed by triacylglycerol lipase: NCAS0H02970; TAG lipase / steryl ester hydrolase / phospholipase A2 / LPA acyltransferase: NCAS0A03250, NCAS0G00340; TAG lipase / lysophosphatidylethanolamine acyltransferase: NCAS0D02320; lipase ATG15: NCAS0D04570.
3) 1-Acylglycerol <=> Glycerol. 1-Acylglycerol + H2O <=> Glycerol + Fatty acid (R01351, EC 3.1.1.23). Catalysed by acylglycerol lipase: NCAS0A05320 (NCAS_0A05320); acylglycerol lipase: NCAS0C01080 (NCAS_0C01080).

UDP-Glc biosynthesis, Glc => UDP-Glc (module M00549, complete in this genome):
1) alpha-D-Glucose <=> alpha-D-Glucose 6-phosphate. Reaction R01786 (NCAS0A00340, NCAS0B08930, NCAS0E00180, NCAS0F04080), as in step 1 of module M00001.
2) alpha-D-Glucose 6-phosphate <=> D-Glucose 1-phosphate. D-Glucose 1-phosphate <=> alpha-D-Glucose 6-phosphate (R00959, EC 5.4.2.2). Catalysed by phosphoglucomutase: NCAS0A04350 (NCAS_0A04350), NCAS0C00410 (NCAS_0C00410), NCAS0F01470 (NCAS_0F01470).
3) D-Glucose 1-phosphate <=> UDP-glucose. UTP + D-Glucose 1-phosphate <=> Diphosphate + UDP-glucose (R00289, EC 2.7.7.9). Catalysed by UTP--glucose-1-phosphate uridylyltransferase: NCAS0A12570 (NCAS_0A12570).

Phosphatidylcholine (PC) biosynthesis, choline => PC (module M00090, complete in this genome):
1) Choline <=> Choline phosphate. ATP + Choline <=> ADP + Choline phosphate (R01021, EC 2.7.1.32). Catalysed by choline kinase: NCAS0B03610 (NCAS_0B03610), NCAS0C03220 (NCAS_0C03220).
2) Choline phosphate <=> CDP-choline. CTP + Choline phosphate <=> Diphosphate + CDP-choline (R01890, EC 2.7.7.15). Catalysed by choline-phosphate cytidylyltransferase: NCAS0D01730 (NCAS_0D01730).
3) CDP-choline <=> Phosphatidylcholine. CDP-choline + 1,2-Diacyl-sn-glycerol <=> CMP + Phosphatidylcholine (R01321, EC 2.7.8.2). Catalysed by diacylglycerol cholinephosphotransferase: NCAS0G02370 (NCAS_0G02370).

Phosphatidylcholine (PC) biosynthesis, PE => PC (module M00091, complete in this genome):
1) Phosphatidylethanolamine <=> Phosphatidyl-N-methylethanolamine. S-Adenosyl-L-methionine + Phosphatidylethanolamine <=> S-Adenosyl-L-homocysteine + Phosphatidyl-N-methylethanolamine (R02056, EC 2.1.1.17). Catalysed by phosphatidylethanolamine/phosphatidyl-N-methylethanolamine N-methyltransferase: NCAS0A12330 (NCAS_0A12330); phosphatidylethanolamine N-methyltransferase: NCAS0C05650 (NCAS_0C05650).
2) Phosphatidyl-N-methylethanolamine <=> Phosphatidyl-N-dimethylethanolamine. S-Adenosyl-L-methionine + Phosphatidyl-N-methylethanolamine <=> S-Adenosyl-L-homocysteine + Phosphatidyl-N-dimethylethanolamine (R03424, EC 2.1.1.71). Catalysed by phosphatidylethanolamine/phosphatidyl-N-methylethanolamine N-methyltransferase: NCAS0A12330.
3) Phosphatidyl-N-dimethylethanolamine <=> Phosphatidylcholine. S-Adenosyl-L-methionine + Phosphatidyl-N-dimethylethanolamine <=> S-Adenosyl-L-homocysteine + Phosphatidylcholine (R01320, EC 2.1.1.71). Catalysed by phosphatidylethanolamine/phosphatidyl-N-methylethanolamine N-methyltransferase: NCAS0A12330.

Phosphatidylethanolamine (PE) biosynthesis, PA => PS => PE (module M00093, complete in this genome):
1) Phosphatidate <=> CDP-diacylglycerol. CTP + Phosphatidate <=> Diphosphate + CDP-diacylglycerol (R01799, EC 2.7.7.41). Catalysed by phosphatidate cytidylyltransferase: NCAS0A10300 (NCAS_0A10300).
2) CDP-diacylglycerol <=> Phosphatidylserine. CDP-diacylglycerol + L-Serine <=> CMP + Phosphatidylserine (R01800, EC 2.7.8.8). Catalysed by CDP-diacylglycerol---serine O-phosphatidyltransferase: NCAS0E00640 (NCAS_0E00640), NCAS0F03670 (NCAS_0F03670).
